# Biosynthesis of secondary metabolites - Mixta gaviniae (part 1 of 3)
KEGG pathway pgz01110
Organism: Mixta gaviniae (Prokaryotes > Bacteria > Enterobacteria > Mixta)
Derived from the reference map by orthology, which does not show that the pathway is active here.
Class: Pathway map

Heme biosynthesis, plants and bacteria, glutamate => heme (module M00121, complete in this genome)
1. L-Glutamate <=> L-Glutamyl-tRNA(Glu). tRNA(Glu) + L-Glutamate + ATP <=> L-Glutamyl-tRNA(Glu) + Diphosphate + AMP (R05578, EC 6.1.1.17). Catalysed by glutamyl-tRNA synthetase: gltX (C2E15_15340).
2. L-Glutamyl-tRNA(Glu) <=> (S)-4-Amino-5-oxopentanoate. L-Glutamyl-tRNA(Glu) + NADPH + H+ <=> (S)-4-Amino-5-oxopentanoate + tRNA(Glu) + NADP+ (R04109, EC 1.2.1.70). Catalysed by glutamyl-tRNA reductase: C2E15_09360.
3. (S)-4-Amino-5-oxopentanoate <=> 5-Aminolevulinate. 5-Aminolevulinate <=> (S)-4-Amino-5-oxopentanoate (R02272, EC 5.4.3.8). Catalysed by glutamate-1-semialdehyde 2,1-aminomutase: hemL (C2E15_04675).
4. 5-Aminolevulinate <=> Porphobilinogen. 2 5-Aminolevulinate <=> Porphobilinogen + 2 H2O (R00036, EC 4.2.1.24). Catalysed by porphobilinogen synthase: C2E15_01400.
5. Porphobilinogen <=> Hydroxymethylbilane. 4 Porphobilinogen + H2O <=> Hydroxymethylbilane + 4 Ammonia (R00084, EC 2.5.1.61). Catalysed by hydroxymethylbilane synthase: C2E15_20275.
6. Hydroxymethylbilane <=> Uroporphyrinogen III. Hydroxymethylbilane <=> Uroporphyrinogen III + H2O (R03165, EC 4.2.1.75). Catalysed by uroporphyrinogen-III synthase: C2E15_20280.
7. Uroporphyrinogen III <=> Coproporphyrinogen III. Uroporphyrinogen III <=> Coproporphyrinogen III + 4 CO2 (R03197, EC 4.1.1.37). Catalysed by uroporphyrinogen decarboxylase: C2E15_19895.
8. Coproporphyrinogen III <=> Protoporphyrinogen IX. Coproporphyrinogen III + Oxygen <=> Protoporphyrinogen IX + 2 CO2 + 2 H2O (R03220, EC 1.3.3.3). Catalysed by coproporphyrinogen III oxidase: C2E15_15500. Alternatively: Coproporphyrinogen III + 2 S-Adenosyl-L-methionine <=> Protoporphyrinogen IX + 2 CO2 + 2 L-Methionine + 2 5'-Deoxyadenosine (R06895, EC 1.3.98.3). Catalysed by oxygen-independent coproporphyrinogen III oxidase: C2E15_01085, hemN (C2E15_21020).
9. Protoporphyrinogen IX <=> Protoporphyrin. Protoporphyrinogen IX + 3 Quinone <=> Protoporphyrin + 3 Hydroquinone (R09489, EC 1.3.5.3). Catalysed by menaquinone-dependent protoporphyrinogen oxidase: C2E15_20045.
10. Protoporphyrin <=> Heme. Protoporphyrin + Fe2+ <=> Heme + 2 H+ (R00310, EC 4.98.1.1). Catalysed by protoporphyrin/coproporphyrin ferrochelatase: C2E15_06060.

Valine/isoleucine biosynthesis, pyruvate => valine / 2-oxobutanoate => isoleucine (module M00019, complete in this genome)
1. Pyruvate <=> (S)-2-Acetolactate. (S)-2-Acetolactate + CO2 <=> 2 Pyruvate (R00226, EC 2.2.1.6). Catalysed by acetolactate synthase I/II/III large subunit: C2E15_04260, C2E15_20435, C2E15_21130; acetolactate synthase I/III small subunit: C2E15_04265; acetolactate synthase II small subunit: C2E15_20430.
2. (S)-2-Acetolactate <=> 3-Hydroxy-3-methyl-2-oxobutanoic acid (R05071, EC 1.1.1.86). Catalysed by ketol-acid reductoisomerase: C2E15_20405.
3. 3-Hydroxy-3-methyl-2-oxobutanoic acid <=> (R)-2,3-Dihydroxy-3-methylbutanoate. (R)-2,3-Dihydroxy-3-methylbutanoate + NADP+ <=> 3-Hydroxy-3-methyl-2-oxobutanoic acid + NADPH + H+ (R04440, EC 1.1.1.86). Catalysed by ketol-acid reductoisomerase: C2E15_20405.
Alternative to steps 2-3: (S)-2-Acetolactate => (R)-2,3-Dihydroxy-3-methylbutanoate. (R)-2,3-Dihydroxy-3-methylbutanoate + NADP+ <=> (S)-2-Acetolactate + NADPH + H+ (R04439, EC 1.1.1.86). Catalysed by ketol-acid reductoisomerase: C2E15_20405.
4. (R)-2,3-Dihydroxy-3-methylbutanoate <=> 3-Methyl-2-oxobutanoic acid. (R)-2,3-Dihydroxy-3-methylbutanoate <=> 3-Methyl-2-oxobutanoic acid + H2O (R04441, EC 4.2.1.9). Catalysed by dihydroxy-acid dehydratase: C2E15_20420.
5. 3-Methyl-2-oxobutanoic acid <=> L-Valine. L-Valine + 2-Oxoglutarate <=> 3-Methyl-2-oxobutanoic acid + L-Glutamate (R01214, EC 2.6.1.42). Catalysed by branched-chain amino acid aminotransferase: C2E15_12620, C2E15_20425.
6. New starting compound: 2-Oxobutanoate <=> (S)-2-Aceto-2-hydroxybutanoate. Pyruvate + 2-Oxobutanoate <=> (S)-2-Aceto-2-hydroxybutanoate + CO2 (R08648, EC 2.2.1.6). Catalysed by acetolactate synthase I/II/III large subunit: C2E15_04260, C2E15_20435, C2E15_21130; acetolactate synthase I/III small subunit: C2E15_04265; acetolactate synthase II small subunit: C2E15_20430.
7. (S)-2-Aceto-2-hydroxybutanoate <=> (R)-3-Hydroxy-3-methyl-2-oxopentanoate (R05069, EC 1.1.1.86). Catalysed by ketol-acid reductoisomerase: C2E15_20405.
8. (R)-3-Hydroxy-3-methyl-2-oxopentanoate <=> (R)-2,3-Dihydroxy-3-methylpentanoate. (R)-2,3-Dihydroxy-3-methylpentanoate + NADP+ <=> (R)-3-Hydroxy-3-methyl-2-oxopentanoate + NADPH + H+ (R05068, EC 1.1.1.86). Catalysed by ketol-acid reductoisomerase: C2E15_20405.
9. (R)-2,3-Dihydroxy-3-methylpentanoate <=> (S)-3-Methyl-2-oxopentanoic acid. (R)-2,3-Dihydroxy-3-methylpentanoate <=> (S)-3-Methyl-2-oxopentanoic acid + H2O (R05070, EC 4.2.1.9). Catalysed by dihydroxy-acid dehydratase: C2E15_20420.
10. (S)-3-Methyl-2-oxopentanoic acid <=> L-Isoleucine. L-Isoleucine + 2-Oxoglutarate <=> (S)-3-Methyl-2-oxopentanoic acid + L-Glutamate (R02199, EC 2.6.1.42). Catalysed by branched-chain amino acid aminotransferase: C2E15_12620, C2E15_20425.

Histidine biosynthesis, PRPP => histidine (module M00026, complete in this genome)
1. 5-Phospho-alpha-D-ribose 1-diphosphate <=> 1-(5-Phospho-D-ribosyl)-ATP. 1-(5-Phospho-D-ribosyl)-ATP + Diphosphate <=> ATP + 5-Phospho-alpha-D-ribose 1-diphosphate (R01071, EC 2.4.2.17). Catalysed by ATP phosphoribosyltransferase: C2E15_13370.
2. 1-(5-Phospho-D-ribosyl)-ATP <=> Phosphoribosyl-AMP. 1-(5-Phospho-D-ribosyl)-ATP + H2O <=> Phosphoribosyl-AMP + Diphosphate (R04035, EC 3.6.1.31). Catalysed by phosphoribosyl-AMP cyclohydrolase / phosphoribosyl-ATP pyrophosphohydrolase: C2E15_13405.
3. Phosphoribosyl-AMP <=> 5-(5-Phospho-D-ribosylaminoformimino)-1-(5-phosphoribosyl)-imidazole-4-carboxamide. Phosphoribosyl-AMP + H2O <=> 5-(5-Phospho-D-ribosylaminoformimino)-1-(5-phosphoribosyl)-imidazole-4-carboxamide (R04037, EC 3.5.4.19). Catalysed by phosphoribosyl-AMP cyclohydrolase / phosphoribosyl-ATP pyrophosphohydrolase: C2E15_13405.
4. 5-(5-Phospho-D-ribosylaminoformimino)-1-(5-phosphoribosyl)-imidazole-4-carboxamide <=> N-(5'-Phospho-D-1'-ribulosylformimino)-5-amino-1-(5''-phospho-D-ribosyl)-4-imidazolecarboxamide (R04640, EC 5.3.1.16). Catalysed by phosphoribosylformimino-5-aminoimidazole carboxamide ribotide isomerase: hisA (C2E15_13395).
5. N-(5'-Phospho-D-1'-ribulosylformimino)-5-amino-1-(5''-phospho-D-ribosyl)-4-imidazolecarboxamide <=> D-erythro-1-(Imidazol-4-yl)glycerol 3-phosphate. N-(5'-Phospho-D-1'-ribulosylformimino)-5-amino-1-(5''-phospho-D-ribosyl)-4-imidazolecarboxamide + L-Glutamine <=> D-erythro-1-(Imidazol-4-yl)glycerol 3-phosphate + 1-(5'-Phosphoribosyl)-5-amino-4-imidazolecarboxamide + L-Glutamate (R04558, EC 4.3.2.10). Catalysed by imidazole glycerol-phosphate synthase subunit HisF: hisF (C2E15_13400); imidazole glycerol-phosphate synthase subunit HisH: hisH (C2E15_13390).
6. D-erythro-1-(Imidazol-4-yl)glycerol 3-phosphate <=> 3-(Imidazol-4-yl)-2-oxopropyl phosphate. D-erythro-1-(Imidazol-4-yl)glycerol 3-phosphate <=> 3-(Imidazol-4-yl)-2-oxopropyl phosphate + H2O (R03457, EC 4.2.1.19). Catalysed by imidazoleglycerol-phosphate dehydratase / histidinol-phosphatase: C2E15_13385.
7. 3-(Imidazol-4-yl)-2-oxopropyl phosphate <=> L-Histidinol phosphate. L-Histidinol phosphate + 2-Oxoglutarate <=> 3-(Imidazol-4-yl)-2-oxopropyl phosphate + L-Glutamate (R03243, EC 2.6.1.9). Catalysed by histidinol-phosphate aminotransferase: C2E15_13380.
8. L-Histidinol phosphate <=> L-Histidinol. L-Histidinol phosphate + H2O <=> L-Histidinol + Orthophosphate (R03013, EC 3.1.3.15). Catalysed by imidazoleglycerol-phosphate dehydratase / histidinol-phosphatase: C2E15_13385.
9. L-Histidinol <=> L-Histidinal. L-Histidinol + NAD+ <=> L-Histidinal + NADH + H+ (R03012, EC 1.1.1.23). Catalysed by histidinol dehydrogenase: hisD (C2E15_13375).
10. L-Histidinal <=> L-Histidine. L-Histidinal + H2O + NAD+ <=> L-Histidine + NADH + H+ (R01163, EC 1.1.1.23). Catalysed by histidinol dehydrogenase: hisD.

Riboflavin biosynthesis, plants and bacteria, GTP => riboflavin/FMN/FAD (module M00125, complete in this genome)
1. GTP <=> 2,5-Diamino-6-(5-phospho-D-ribosylamino)pyrimidin-4(3H)-one. GTP + 4 H2O <=> Formate + 2,5-Diamino-6-(5-phospho-D-ribosylamino)pyrimidin-4(3H)-one + 2 Orthophosphate (R00425, EC 3.5.4.25). Catalysed by GTP cyclohydrolase II: C2E15_00885, ribA (C2E15_11260).
2. 2,5-Diamino-6-(5-phospho-D-ribosylamino)pyrimidin-4(3H)-one <=> 5-Amino-6-(5'-phosphoribosylamino)uracil. 2,5-Diamino-6-(5-phospho-D-ribosylamino)pyrimidin-4(3H)-one + H2O <=> 5-Amino-6-(5'-phosphoribosylamino)uracil + Ammonia (R03459, EC 3.5.4.26). Catalysed by diaminohydroxyphosphoribosylaminopyrimidine deaminase / 5-amino-6-(5-phosphoribosylamino)uracil reductase: C2E15_05775.
3. 5-Amino-6-(5'-phosphoribosylamino)uracil <=> 5-Amino-6-(5'-phospho-D-ribitylamino)uracil. 5-Amino-6-(5'-phospho-D-ribitylamino)uracil + NADP+ <=> 5-Amino-6-(5'-phosphoribosylamino)uracil + NADPH + H+ (R03458, EC 1.1.1.193). Catalysed by diaminohydroxyphosphoribosylaminopyrimidine deaminase / 5-amino-6-(5-phosphoribosylamino)uracil reductase: C2E15_05775.
4. 5-Amino-6-(5'-phospho-D-ribitylamino)uracil <=> 5-Amino-6-(1-D-ribitylamino)uracil. 5-Amino-6-(5'-phospho-D-ribitylamino)uracil + H2O <=> 5-Amino-6-(1-D-ribitylamino)uracil + Orthophosphate (R07280, EC 3.1.3.104). Catalysed by FMN hydrolase / 5-amino-6-(5-phospho-D-ribitylamino)uracil phosphatase: C2E15_06340; FMN hydrolase / 5-amino-6-(5-phospho-D-ribitylamino)uracil phosphatase: C2E15_20230.
5. New starting compound: D-Ribulose 5-phosphate <=> L-3,4-Dihydroxybutan-2-one 4-phosphate. D-Ribulose 5-phosphate <=> L-3,4-Dihydroxybutan-2-one 4-phosphate + Formate (R07281, EC 4.1.99.12). Catalysed by 3,4-dihydroxy 2-butanone 4-phosphate synthase: ribB (C2E15_17865).
6. 5-Amino-6-(1-D-ribitylamino)uracil + L-3,4-Dihydroxybutan-2-one 4-phosphate <=> 6,7-Dimethyl-8-(D-ribityl)lumazine. 5-Amino-6-(1-D-ribitylamino)uracil + L-3,4-Dihydroxybutan-2-one 4-phosphate <=> 6,7-Dimethyl-8-(D-ribityl)lumazine + 2 H2O + Orthophosphate (R04457, EC 2.5.1.78). Catalysed by 6,7-dimethyl-8-ribityllumazine synthase: C2E15_05780.
7. 6,7-Dimethyl-8-(D-ribityl)lumazine <=> Riboflavin. 2 6,7-Dimethyl-8-(D-ribityl)lumazine <=> Riboflavin + 5-Amino-6-(1-D-ribitylamino)uracil (R00066, EC 2.5.1.9). Catalysed by riboflavin synthase: C2E15_09855.
8. Riboflavin <=> FMN. ATP + Riboflavin <=> ADP + FMN (R00549, EC 2.7.1.26). Catalysed by riboflavin kinase / FMN adenylyltransferase: C2E15_04085.
9. FMN <=> FAD. ATP + FMN <=> Diphosphate + FAD (R00161, EC 2.7.7.2). Catalysed by riboflavin kinase / FMN adenylyltransferase: C2E15_04085.

Menaquinone biosynthesis, chorismate (+ polyprenyl-PP) => menaquinol (module M00116, complete in this genome)
1. Chorismate <=> Isochorismate (R01717, EC 5.4.4.2). Catalysed by menaquinone-specific isochorismate synthase: C2E15_14375.
2. Isochorismate <=> 2-Succinyl-5-enolpyruvyl-6-hydroxy-3-cyclohexene-1-carboxylate. Isochorismate + 2-Oxoglutarate <=> 2-Succinyl-5-enolpyruvyl-6-hydroxy-3-cyclohexene-1-carboxylate + CO2 (R08165, EC 2.2.1.9). Catalysed by 2-succinyl-5-enolpyruvyl-6-hydroxy-3-cyclohexene-1-carboxylate synthase: C2E15_14370.
3. 2-Succinyl-5-enolpyruvyl-6-hydroxy-3-cyclohexene-1-carboxylate <=> (1R,6R)-6-Hydroxy-2-succinylcyclohexa-2,4-diene-1-carboxylate. 2-Succinyl-5-enolpyruvyl-6-hydroxy-3-cyclohexene-1-carboxylate <=> (1R,6R)-6-Hydroxy-2-succinylcyclohexa-2,4-diene-1-carboxylate + Pyruvate (R08166, EC 4.2.99.20). Catalysed by 2-succinyl-6-hydroxy-2,4-cyclohexadiene-1-carboxylate synthase: C2E15_14365.
4. (1R,6R)-6-Hydroxy-2-succinylcyclohexa-2,4-diene-1-carboxylate <=> 2-Succinylbenzoate. 2-Succinylbenzoate + H2O <=> (1R,6R)-6-Hydroxy-2-succinylcyclohexa-2,4-diene-1-carboxylate (R04031, EC 4.2.1.113). Catalysed by o-succinylbenzoate synthase: C2E15_14355.
5. 2-Succinylbenzoate <=> 2-Succinylbenzoyl-CoA. ATP + 2-Succinylbenzoate + CoA <=> AMP + Diphosphate + 2-Succinylbenzoyl-CoA (R04030, EC 6.2.1.26). Catalysed by o-succinylbenzoate---CoA ligase: C2E15_14350.
6. 2-Succinylbenzoyl-CoA <=> 1,4-Dihydroxy-2-naphthoyl-CoA. 2-Succinylbenzoyl-CoA <=> 1,4-Dihydroxy-2-naphthoyl-CoA + H2O (R07263, EC 4.1.3.36). Catalysed by naphthoate synthase: C2E15_14360.
7. 1,4-Dihydroxy-2-naphthoyl-CoA <=> 1,4-Dihydroxy-2-naphthoate. 1,4-Dihydroxy-2-naphthoyl-CoA + H2O <=> 1,4-Dihydroxy-2-naphthoate + CoA (R07262, EC 3.1.2.28). Catalysed by 1,4-dihydroxy-2-naphthoyl-CoA hydrolase: C2E15_09775.
8. 1,4-Dihydroxy-2-naphthoate + all-trans-Polyprenyl diphosphate <=> Demethylmenaquinol. all-trans-Polyprenyl diphosphate + 1,4-Dihydroxy-2-naphthoate <=> Demethylmenaquinol + Diphosphate + CO2 (R10757, EC 2.5.1.74). Catalysed by 1,4-dihydroxy-2-naphthoate polyprenyltransferase: C2E15_20630.
9. Demethylmenaquinol <=> Menaquinol. Demethylmenaquinol + S-Adenosyl-L-methionine <=> Menaquinol + S-Adenosyl-L-homocysteine (R09736, EC 2.1.1.163). Catalysed by demethylmenaquinone methyltransferase / 2-methoxy-6-polyprenyl-1,4-benzoquinol methylase: C2E15_20120.

Ubiquinone biosynthesis, prokaryotes, chorismate (+ polyprenyl-PP) => ubiquinol (module M00117, complete in this genome)
1. Chorismate <=> 4-Hydroxybenzoate. 4-Hydroxybenzoate + Pyruvate <=> Chorismate (R01302, EC 4.1.3.40). Catalysed by chorismate lyase: C2E15_19740.
2. 4-Hydroxybenzoate + all-trans-Polyprenyl diphosphate <=> 4-Hydroxy-3-polyprenylbenzoate. all-trans-Polyprenyl diphosphate + 4-Hydroxybenzoate <=> 4-Hydroxy-3-polyprenylbenzoate + Diphosphate (R05000, EC 2.5.1.39). Catalysed by 4-hydroxybenzoate polyprenyltransferase: ubiA (C2E15_19735).
3. 4-Hydroxy-3-polyprenylbenzoate <=> 2-Polyprenylphenol. 2-Polyprenylphenol + CO2 <=> 4-Hydroxy-3-polyprenylbenzoate (R04985, EC 4.1.1.98). Catalysed by 4-hydroxy-3-polyprenylbenzoate decarboxylase: C2E15_20080; flavin prenyltransferase: C2E15_10410, C2E15_14585.
4. 2-Polyprenylphenol <=> 2-Polyprenyl-6-hydroxyphenol. 2-Polyprenylphenol + NADPH + H+ + Oxygen <=> 2-Polyprenyl-6-hydroxyphenol + NADP+ + H2O (R08768, EC 1.14.13.240). Catalysed by 2-polyprenylphenol 6-hydroxylase: C2E15_17240.
5. 2-Polyprenyl-6-hydroxyphenol <=> 2-Polyprenyl-6-methoxyphenol. 2-Polyprenyl-6-hydroxyphenol + S-Adenosyl-L-methionine <=> 2-Polyprenyl-6-methoxyphenol + S-Adenosyl-L-homocysteine (R08769, EC 2.1.1.222). Catalysed by 2-polyprenyl-6-hydroxyphenyl methylase / 3-demethylubiquinone-9 3-methyltransferase: C2E15_14265.
6. 2-Polyprenyl-6-methoxyphenol <=> 2-Methoxy-6-all-trans-polyprenyl-1,4-benzoquinol. 2-Polyprenyl-6-methoxyphenol + Oxygen <=> 2-Methoxy-6-all-trans-polyprenyl-1,4-benzoquinol + H2O (R12658, EC 1.14.13.-). Catalysed by 2-octaprenyl-6-methoxyphenol hydroxylase: C2E15_17245.
7. 2-Methoxy-6-all-trans-polyprenyl-1,4-benzoquinol <=> 5-Methoxy-2-methyl-3-(all-trans-polyprenyl)benzene-1,4-diol. S-Adenosyl-L-methionine + 2-Methoxy-6-all-trans-polyprenyl-1,4-benzoquinol <=> S-Adenosyl-L-homocysteine + 5-Methoxy-2-methyl-3-(all-trans-polyprenyl)benzene-1,4-diol (R09737, EC 2.1.1.201). Catalysed by demethylmenaquinone methyltransferase / 2-methoxy-6-polyprenyl-1,4-benzoquinol methylase: C2E15_20120.
8. 5-Methoxy-2-methyl-3-(all-trans-polyprenyl)benzene-1,4-diol <=> 3-Demethylubiquinol. 5-Methoxy-2-methyl-3-(all-trans-polyprenyl)benzene-1,4-diol + Reduced acceptor + Oxygen <=> 3-Demethylubiquinol + Acceptor + H2O (R12067, EC 1.14.99.60). Catalysed by 3-demethoxyubiquinol 3-hydroxylase: ubiF (C2E15_06500).
9. 3-Demethylubiquinol <=> Ubiquinol. S-Adenosyl-L-methionine + 3-Demethylubiquinol <=> S-Adenosyl-L-homocysteine + Ubiquinol (R12657, EC 2.1.1.64). Catalysed by 2-polyprenyl-6-hydroxyphenyl methylase / 3-demethylubiquinone-9 3-methyltransferase: C2E15_14265.

C5 isoprenoid biosynthesis, non-mevalonate pathway (module M00096, complete in this genome)
1. D-Glyceraldehyde 3-phosphate + Pyruvate <=> 1-Deoxy-D-xylulose 5-phosphate. Pyruvate + D-Glyceraldehyde 3-phosphate <=> 1-Deoxy-D-xylulose 5-phosphate + CO2 (R05636, EC 2.2.1.7). Catalysed by 1-deoxy-D-xylulose-5-phosphate synthase: C2E15_05800.
2. 1-Deoxy-D-xylulose 5-phosphate <=> 2-C-Methyl-D-erythritol 4-phosphate. 2-C-Methyl-D-erythritol 4-phosphate + NADP+ <=> 1-Deoxy-D-xylulose 5-phosphate + NADPH + H+ (R05688, EC 1.1.1.267). Catalysed by 1-deoxy-D-xylulose-5-phosphate reductoisomerase: C2E15_04760.
3. 2-C-Methyl-D-erythritol 4-phosphate <=> 4-(Cytidine 5'-diphospho)-2-C-methyl-D-erythritol. 2-C-Methyl-D-erythritol 4-phosphate + CTP <=> 4-(Cytidine 5'-diphospho)-2-C-methyl-D-erythritol + Diphosphate (R05633, EC 2.7.7.60). Catalysed by 2-C-methyl-D-erythritol 4-phosphate cytidylyltransferase: C2E15_16750.
4. 4-(Cytidine 5'-diphospho)-2-C-methyl-D-erythritol <=> 2-Phospho-4-(cytidine 5'-diphospho)-2-C-methyl-D-erythritol. 4-(Cytidine 5'-diphospho)-2-C-methyl-D-erythritol + ATP <=> 2-Phospho-4-(cytidine 5'-diphospho)-2-C-methyl-D-erythritol + ADP (R05634, EC 2.7.1.148). Catalysed by 4-diphosphocytidyl-2-C-methyl-D-erythritol kinase: C2E15_09350.
5. 2-Phospho-4-(cytidine 5'-diphospho)-2-C-methyl-D-erythritol <=> 2-C-Methyl-D-erythritol 2,4-cyclodiphosphate. 2-Phospho-4-(cytidine 5'-diphospho)-2-C-methyl-D-erythritol <=> 2-C-Methyl-D-erythritol 2,4-cyclodiphosphate + CMP (R05637, EC 4.6.1.12). Catalysed by 2-C-methyl-D-erythritol 2,4-cyclodiphosphate synthase: C2E15_16745.
6. 2-C-Methyl-D-erythritol 2,4-cyclodiphosphate <=> 1-Hydroxy-2-methyl-2-butenyl 4-diphosphate. 2-C-Methyl-D-erythritol 2,4-cyclodiphosphate + 2 Reduced ferredoxin <=> 1-Hydroxy-2-methyl-2-butenyl 4-diphosphate + H2O + 2 Oxidized ferredoxin (R08689, EC 1.17.7.1). Catalysed by (E)-4-hydroxy-3-methylbut-2-enyl-diphosphate synthase: C2E15_15880. Alternatively: 1-Hydroxy-2-methyl-2-butenyl 4-diphosphate + H2O + Oxidized flavodoxin <=> 2-C-Methyl-D-erythritol 2,4-cyclodiphosphate + Reduced flavodoxin (R10859, EC 1.17.7.3). Catalysed by (E)-4-hydroxy-3-methylbut-2-enyl-diphosphate synthase: C2E15_15880.
7. 1-Hydroxy-2-methyl-2-butenyl 4-diphosphate <=> Isopentenyl diphosphate. 1-Hydroxy-2-methyl-2-butenyl 4-diphosphate + 2 Reduced ferredoxin + 2 H+ <=> Isopentenyl diphosphate + 2 Oxidized ferredoxin + H2O (R05884, EC 1.17.7.4). Catalysed by 4-hydroxy-3-methylbut-2-en-1-yl diphosphate reductase: C2E15_04105.
8. Isopentenyl diphosphate <=> Dimethylallyl diphosphate (R01123, EC 5.3.3.2). Catalysed by isopentenyl-diphosphate Delta-isomerase: C2E15_03075, C2E15_07160.

Siroheme biosynthesis, glutamyl-tRNA => siroheme (module M00846, complete in this genome)
1. L-Glutamyl-tRNA(Glu) <=> (S)-4-Amino-5-oxopentanoate. Reaction R04109 (C2E15_09360), as in step 2 of module M00121.
2. (S)-4-Amino-5-oxopentanoate <=> 5-Aminolevulinate. Reaction R02272 (hemL), as in step 3 of module M00121.
3. 5-Aminolevulinate <=> Porphobilinogen. Reaction R00036 (C2E15_01400), as in step 4 of module M00121.
4. Porphobilinogen <=> Hydroxymethylbilane. Reaction R00084 (C2E15_20275), as in step 5 of module M00121.
5. Hydroxymethylbilane <=> Uroporphyrinogen III. Reaction R03165 (C2E15_20280), as in step 6 of module M00121.
6. Uroporphyrinogen III <=> Precorrin 2. 2 S-Adenosyl-L-methionine + Uroporphyrinogen III <=> 2 S-Adenosyl-L-homocysteine + Precorrin 2 (R03194, EC 2.1.1.107). Catalysed by uroporphyrin-III C-methyltransferase / precorrin-2 dehydrogenase / sirohydrochlorin ferrochelatase: cobA (C2E15_01855), cobA (C2E15_16780); uroporphyrin-III C-methyltransferase: cobA (C2E15_09485); uroporphyrin-III C-methyltransferase: C2E15_20285.
7. Precorrin 2 <=> Sirohydrochlorin. Precorrin 2 + NAD+ <=> Sirohydrochlorin + NADH + H+ (R03947, EC 1.3.1.76). Catalysed by uroporphyrin-III C-methyltransferase / precorrin-2 dehydrogenase / sirohydrochlorin ferrochelatase: cobA.
8. Sirohydrochlorin <=> Siroheme. Siroheme + 2 H+ <=> Fe2+ + Sirohydrochlorin (R02864, EC 4.99.1.4). Catalysed by uroporphyrin-III C-methyltransferase / precorrin-2 dehydrogenase / sirohydrochlorin ferrochelatase: cobA.

Ubiquinone biosynthesis, O2-independent, prokaryotes, chorismate (+ polyprenyl-PP) => ubiquinol (module M00989, complete in this genome)
1. Chorismate <=> 4-Hydroxybenzoate. Reaction R01302 (C2E15_19740), as in step 1 of module M00117.
2. 4-Hydroxybenzoate + all-trans-Polyprenyl diphosphate <=> 4-Hydroxy-3-polyprenylbenzoate. Reaction R05000 (ubiA), as in step 2 of module M00117.
3. 4-Hydroxy-3-polyprenylbenzoate <=> 2-Polyprenylphenol. Reaction R04985 (C2E15_20080, C2E15_10410, C2E15_14585), as in step 3 of module M00117.
4. 2-Polyprenylphenol <=> 2-Polyprenyl-6-hydroxyphenol. 2-Polyprenylphenol + Prephenate + Acceptor <=> 2-Polyprenyl-6-hydroxyphenol + Phenylpyruvate + CO2 + Reduced acceptor (R13439, EC 1.97.1.15). Catalysed by 2-(all-trans-polyprenyl)phenol 6-hydroxylase (prephenate) UbiU: C2E15_02805; 2-(all-trans-polyprenyl)phenol 6-hydroxylase (prephenate) UbiV: C2E15_02800.
5. 2-Polyprenyl-6-hydroxyphenol <=> 2-Polyprenyl-6-methoxyphenol. Reaction R08769 (C2E15_14265), as in step 5 of module M00117.
6. 2-Polyprenyl-6-methoxyphenol <=> 2-Methoxy-6-all-trans-polyprenyl-1,4-benzoquinol. 2-Polyprenyl-6-methoxyphenol + Prephenate + Acceptor <=> 2-Methoxy-6-all-trans-polyprenyl-1,4-benzoquinol + Phenylpyruvate + CO2 + Reduced acceptor (R13440, EC 1.97.1.15). Catalysed by 2-(all-trans-polyprenyl)phenol 6-hydroxylase (prephenate) UbiU: C2E15_02805; 2-(all-trans-polyprenyl)phenol 6-hydroxylase (prephenate) UbiV: C2E15_02800.
7. 2-Methoxy-6-all-trans-polyprenyl-1,4-benzoquinol <=> 5-Methoxy-2-methyl-3-(all-trans-polyprenyl)benzene-1,4-diol. Reaction R09737 (C2E15_20120), as in step 7 of module M00117.
8. 5-Methoxy-2-methyl-3-(all-trans-polyprenyl)benzene-1,4-diol <=> 3-Demethylubiquinol. 5-Methoxy-2-methyl-3-(all-trans-polyprenyl)benzene-1,4-diol + Prephenate + Acceptor <=> 3-Demethylubiquinol + Phenylpyruvate + CO2 + Reduced acceptor (R13441, EC 1.97.1.15). Catalysed by 2-(all-trans-polyprenyl)phenol 6-hydroxylase (prephenate) UbiU: C2E15_02805; 2-(all-trans-polyprenyl)phenol 6-hydroxylase (prephenate) UbiV: C2E15_02800.
9. 3-Demethylubiquinol <=> Ubiquinol. Reaction R12657 (C2E15_14265), as in step 9 of module M00117.

Threonine biosynthesis, aspartate => homoserine => threonine (module M00018, complete in this genome)
1. L-Aspartate <=> 4-Phospho-L-aspartate. ATP + L-Aspartate <=> ADP + 4-Phospho-L-aspartate (R00480, EC 2.7.2.4). Catalysed by aspartate kinase: C2E15_19810; bifunctional aspartokinase / homoserine dehydrogenase 1: C2E15_04015; bifunctional aspartokinase / homoserine dehydrogenase 2: metL (C2E15_20585).
2. 4-Phospho-L-aspartate <=> L-Aspartate 4-semialdehyde. L-Aspartate 4-semialdehyde + Orthophosphate + NADP+ <=> 4-Phospho-L-aspartate + NADPH + H+ (R02291, EC 1.2.1.11). Catalysed by aspartate-semialdehyde dehydrogenase: asd (C2E15_01635).
3. L-Aspartate 4-semialdehyde <=> L-Homoserine. L-Homoserine + NAD+ <=> L-Aspartate 4-semialdehyde + NADH + H+ (R01773, EC 1.1.1.3). Catalysed by bifunctional aspartokinase / homoserine dehydrogenase 1: C2E15_04015; bifunctional aspartokinase / homoserine dehydrogenase 2: metL. Alternatively: L-Homoserine + NADP+ <=> L-Aspartate 4-semialdehyde + NADPH + H+ (R01775, EC 1.1.1.3). Catalysed by bifunctional aspartokinase / homoserine dehydrogenase 1: C2E15_04015; bifunctional aspartokinase / homoserine dehydrogenase 2: metL.
4. L-Homoserine <=> O-Phospho-L-homoserine. ATP + L-Homoserine <=> ADP + O-Phospho-L-homoserine (R01771, EC 2.7.1.39). Catalysed by homoserine kinase: C2E15_04020.
5. O-Phospho-L-homoserine <=> L-Threonine. O-Phospho-L-homoserine + H2O <=> L-Threonine + Orthophosphate (R01466, EC 4.2.3.1). Catalysed by threonine synthase: C2E15_04025.

Lycopene biosynthesis, geranylgeranyl-PP => lycopene (module M00097, complete in this genome)
1. Geranylgeranyl diphosphate <=> Prephytoene diphosphate. 2 Geranylgeranyl diphosphate <=> Diphosphate + Prephytoene diphosphate (R02065, EC 2.5.1.32). Catalysed by 15-cis-phytoene synthase: C2E15_03095.
2. Prephytoene diphosphate <=> 15-cis-Phytoene. Prephytoene diphosphate <=> Diphosphate + 15-cis-Phytoene (R04218, EC 2.5.1.32). Catalysed by 15-cis-phytoene synthase: C2E15_03095.
3. 15-cis-Phytoene <=> 15,9'-dicis-Phytofluene. Reaction R09653. No gene is listed for this step.
4. 15,9'-dicis-Phytofluene <=> 9,15,9'-tricis-zeta-Carotene. Reaction R09654. No gene is listed for this step.
5. 9,15,9'-tricis-zeta-Carotene <=> 9,9'-dicis-zeta-Carotene. Reaction R09655. No gene is listed for this step.
6. 9,9'-dicis-zeta-Carotene <=> 7,9,9'-tricis-Neurosporene. Reaction R09656. No gene is listed for this step.
7. 7,9,9'-tricis-Neurosporene <=> 7,9,7',9'-tetracis-Lycopene. Reaction R09658. No gene is listed for this step.
8. 7,9,7',9'-tetracis-Lycopene <=> Lycopene. Reaction R07512. No gene is listed for this step.
9. From the product of step 2: 15-cis-Phytoene <=> all-trans-Phytofluene. 15-cis-Phytoene + Acceptor <=> all-trans-Phytofluene + Reduced acceptor (R09692, EC 1.3.99.28, 1.3.99.29, 1.3.99.31). Catalysed by phytoene desaturase: C2E15_03090.
10. all-trans-Phytofluene <=> all-trans-zeta-Carotene. all-trans-Phytofluene + Acceptor <=> all-trans-zeta-Carotene + Reduced acceptor (R04787, EC 1.3.99.28, 1.3.99.29, 1.3.99.31). Catalysed by phytoene desaturase: C2E15_03090.
11. all-trans-zeta-Carotene <=> all-trans-Neurosporene. all-trans-zeta-Carotene + Reduced acceptor + Oxygen <=> all-trans-Neurosporene + 2 H2O + Acceptor (R04798, EC 1.3.99.26, 1.3.99.28, 1.3.99.31). Catalysed by phytoene desaturase: C2E15_03090.
12. all-trans-Neurosporene <=> Lycopene. all-trans-Neurosporene + Reduced acceptor + Oxygen <=> Lycopene + Acceptor + 2 H2O (R04800, EC 1.3.99.26, 1.3.99.31). Catalysed by phytoene desaturase: C2E15_03090.

Trehalose biosynthesis, D-glucose-1P => trehalose (module M00565, complete in this genome)
1. D-Glucose 1-phosphate <=> ADP-glucose. ATP + D-Glucose 1-phosphate <=> Diphosphate + ADP-glucose (R00948, EC 2.7.7.27). Catalysed by glucose-1-phosphate adenylyltransferase: glgC (C2E15_01650).
2. ADP-glucose <=> Amylose. ADP-glucose + Amylose <=> ADP + Amylose (R02421, EC 2.4.1.21). Catalysed by starch synthase: C2E15_01655.
3. Amylose <=> Starch (R02110, EC 2.4.1.18). Catalysed by 1,4-alpha-glucan branching enzyme: C2E15_01640.
4. Starch <=> Maltodextrin. Starch + n H2O <=> (n+1) Maltodextrin (R11261, EC 3.2.1.68). Catalysed by isoamylase: glgX (C2E15_05255).
5. Maltodextrin <=> 1-alpha-D-[(1->4)-alpha-D-Glucosyl](n-1)-alpha-D-glucopyranoside (R01824, EC 5.4.99.15). Catalysed by (1->4)-alpha-D-glucan 1-alpha-D-glucosylmutase: treY (C2E15_05260).
6. 1-alpha-D-[(1->4)-alpha-D-Glucosyl](n-1)-alpha-D-glucopyranoside <=> alpha,alpha-Trehalose. 1-alpha-D-[(1->4)-alpha-D-Glucosyl](n-1)-alpha-D-glucopyranoside + H2O <=> alpha,alpha-Trehalose + Maltodextrin (R11256, EC 3.2.1.141). Catalysed by maltooligosyltrehalose trehalohydrolase: treZ (C2E15_05265).

Pantothenate biosynthesis, valine/L-aspartate => pantothenate (module M00119, complete in this genome)
1. L-Valine <=> 3-Methyl-2-oxobutanoic acid. Reaction R01214 (C2E15_12620, C2E15_20425), as in step 5 of module M00019.
2. 3-Methyl-2-oxobutanoic acid <=> 2-Dehydropantoate. 5,10-Methylenetetrahydrofolate + 3-Methyl-2-oxobutanoic acid + H2O <=> Tetrahydrofolate + 2-Dehydropantoate (R01226, EC 2.1.2.11). Catalysed by 3-methyl-2-oxobutanoate hydroxymethyltransferase: panB (C2E15_04600).
3. 2-Dehydropantoate <=> (R)-Pantoate. (R)-Pantoate + NADP+ <=> 2-Dehydropantoate + NADPH + H+ (R02472, EC 1.1.1.169). Catalysed by 2-dehydropantoate 2-reductase: C2E15_05825.
4. New starting compound: L-Aspartate <=> beta-Alanine. L-Aspartate <=> beta-Alanine + CO2 (R00489, EC 4.1.1.11). Catalysed by aspartate 1-decarboxylase: panD (C2E15_04590).
5. (R)-Pantoate + beta-Alanine <=> Pantothenate. ATP + (R)-Pantoate + beta-Alanine <=> AMP + Diphosphate + Pantothenate (R02473, EC 6.3.2.1). Catalysed by pantoate--beta-alanine ligase: C2E15_04595.

Leucine biosynthesis, 2-oxoisovalerate => 2-oxoisocaproate (module M00432, complete in this genome)
1. 3-Methyl-2-oxobutanoic acid + Acetyl-CoA <=> alpha-Isopropylmalate. alpha-Isopropylmalate + CoA <=> Acetyl-CoA + 3-Methyl-2-oxobutanoic acid + H2O (R01213, EC 2.3.3.13). Catalysed by 2-isopropylmalate synthase: C2E15_04255.
2. alpha-Isopropylmalate <=> (2R,3S)-3-Isopropylmalate. alpha-Isopropylmalate <=> 2-Isopropylmaleate + H2O (R03968, EC 4.2.1.33). Catalysed by 3-isopropylmalate/(R)-2-methylmalate dehydratase large subunit: leuC (C2E15_04245); 3-isopropylmalate/(R)-2-methylmalate dehydratase small subunit: leuD (C2E15_04240). Then: (2R,3S)-3-Isopropylmalate <=> 2-Isopropylmaleate + H2O (R04001, EC 4.2.1.33). Catalysed by 3-isopropylmalate/(R)-2-methylmalate dehydratase large subunit: leuC; 3-isopropylmalate/(R)-2-methylmalate dehydratase small subunit: leuD.
